One subsystem of GCF_001423465 (apachecolab/GEM-Generation-Pipeline), a genome-scale metabolic model of an organism or community that the file does not name: 14 reactions and 18 genes.
The model file names no subsystems; reactions are grouped by the subsystem or pathway that their identifiers have in BiGG, VMH, KEGG or MetaCyc, so a group may be only a fragment of its pathway.

- 2-Oxoglutarate + L-Aspartate + O2 -> Erythro 3 HydroxyL aspartate + CO2 + Succinate in the cytosol. L Aspartate 3 hydroxylase, encoded by WP_049859987.1.
- L-2,4-Diaminobutanoate + Erythro 3 HydroxyL aspartate + L-Aspartate + Glycine + N5 hydroxyL ornithine + Ornithine + L-Serine + H+ -> Ferribactin Pputida KT2440 specific + 6 H2O in the cytosol. Ferribactin synthase  P putida specific, encoded by WP_056842390.1 and WP_056842391.1 and WP_056842392.1.
- Iron(III) chelated carboxymycobactin T (R=8 carbon, final carbon is carboxyl group) [extracellular space] + H+ [periplasm] -> Iron(III) chelated carboxymycobactin T (R=8 carbon, final carbon is carboxyl group) [periplasm] + H+ [cytosol]. Carboxymycobactin transport via ton system  extracellular, encoded by WP_043192170.1 and WP_049860376.1 and WP_056844798.1 and WP_236707075.1.
- ATP [cytosol] + Iron(III) chelated carboxymycobactin T (R=8 carbon, final carbon is carboxyl group) [periplasm] + H2O [cytosol] -> ADP [cytosol] + Iron(III) chelated carboxymycobactin T (R=8 carbon, final carbon is carboxyl group) [cytosol] + H+ [cytosol] + Phosphate [cytosol]. Carboxymycobactin transport via ABC system  periplasm, encoded by WP_049859600.1 and WP_056842702.1 and WP_082484410.1.
- Carboxymycobactin T (R=8 carbon, final carbon is carboxyl group) [cytosol] + H+ [periplasm] -> Carboxymycobactin T (R=8 carbon, final carbon is carboxyl group) [periplasm] + H+ [cytosol]. Carboxymycobactin secretion  to periplasm, no gene assigned.
- Carboxymycobactin T (R=8 carbon, final carbon is carboxyl group) [periplasm] + H+ [periplasm] -> Carboxymycobactin T (R=8 carbon, final carbon is carboxyl group) [extracellular space] + H+ [cytosol]. Carboxymycobactin secretion  to extracellular, no gene assigned.
- ATP [cytosol] + Fe(III)dicitrate [periplasm] + H2O [cytosol] -> ADP [cytosol] + Fe(III)dicitrate [cytosol] + H+ [cytosol] + Phosphate [cytosol]. Iron transport from ferric dicitrate via ABC system  periplasm, encoded by WP_049859600.1 and WP_056842702.1 and WP_082484410.1.
- 2 Citrate + Iron (Fe3+) <-> Fe(III)dicitrate in the cytosol. Ferric dicitrate chelation, spontaneous (no gene).
- 2 Fe(III)dicitrate + Reduced FMN -> 4 Citrate + 2 Fe2+ + FMN C17H19N4O9P + 2 H+ in the cytosol. Ferric dicitrate reductase  fmn, encoded by WP_002554680.1 or WP_056844064.1.
- NADH + O2 + Ornithine -> H2O + N5 hydroxyL ornithine + NAD+ in the cytosol. L ornithine 5 monooxygenase, encoded by WP_056842394.1.
- Ferribactin Pputida KT2440 specific -> Pyoverdine precursor I in the periplasm. Pyoverdine maduration I, no gene assigned.
- Pyoverdine precursor I -> Pyoverdine P putida specific in the periplasm. Pyoverdine maduration 2, encoded by WP_049861388.1.
- ATP [cytosol] + H2O [cytosol] + Pyoverdine P putida specific [periplasm] -> ADP [cytosol] + H+ [cytosol] + Phosphate [cytosol] + Pyoverdine P putida specific [extracellular space]. Pyoverdine export system, encoded by WP_056844170.1 and WP_056844565.1 and WP_177331277.1.
- Iron (Fe3+) + Pyoverdine P putida specific <-> Ferrypyoverdine P putida KT2440 specific in the extracellular space. Ferripyoverdine complex formation  P putida KT2440 specific, spontaneous (no gene).

Subsystem: Iron uptake and metabolism